Model Exported from COBRA Toolbox (emilpaulitz/PCM): transport
Organism: an organism or community that the file does not name
119 reactions and 8 genes.

1. ABC Acyl Transporter D family member 2, chloroplastic, EC 7.-.-.-
   [FA0705] CoA 16:0 [Palmitoyl-CoA] [outerChloroplastEnvelopeMembrane] -> [FA0705] CoA 16:0 [Palmitoyl-CoA] [cytosol]
   Genes: ATShahdara_1G49730

2. ABC Acyl Transporter D family member 2, chloroplastic, EC 7.-.-.-
   [FA0705] CoA 18:0 [Stearoyl-CoA] [outerChloroplastEnvelopeMembrane] -> [FA0705] CoA 18:0 [Stearoyl-CoA] [cytosol]
   Genes: ATShahdara_1G49730

3. ABC Acyl Transporter D family member 2, chloroplastic, EC 7.-.-.-
   [FA0705] CoA 18:1(9Z) [Oleoyl-CoA] [outerChloroplastEnvelopeMembrane] -> [FA0705] CoA 18:1(9Z) [Oleoyl-CoA] [cytosol]
   Genes: ATShahdara_1G49730

4. fatty acid binding proteins, EC 7.-.-.-
   [FA0705] CoA 18:2(9Z,12Z) [Linoleoyl-CoA] [chloroplastMembrane] -> [FA0705] CoA 18:2(9Z,12Z) [Linoleoyl-CoA] [cytosol]
   Genes: ATShahdara_1G49730

5. fatty acid binding proteins, EC 7.-.-.-
   [FA0705] CoA 18:3(9Z,12Z,15Z) [Linolenoyl-CoA] [chloroplastMembrane] -> [FA0705] CoA 18:3(9Z,12Z,15Z) [Linolenoyl-CoA] [cytosol]
   Genes: ATShahdara_1G49730

6. protein FATTY ACID EXPORT 1, chloroplastic
   [FA0101] FA 16:0 [chloroplast] -> [FA0101] FA 16:0 [outerChloroplastEnvelopeMembrane]
   Genes: ATShahdara_3G52880

7. protein FATTY ACID EXPORT 1, chloroplastic
   [FA0101] FA 18:0 [chloroplast] -> [FA0101] FA 18:0 [outerChloroplastEnvelopeMembrane]
   Genes: ATShahdara_3G52880

8. Protein FATTY ACID EXPORT 1, chloroplastic
   [FA0101] FA 18:1(9Z) [chloroplast] -> [FA0101] FA 18:1(9Z) [outerChloroplastEnvelopeMembrane]
   Genes: ATShahdara_3G52880

9. transport, Coenzyme-A
   Coenzyme A [cytosol] -> Coenzyme A [chloroplast]

10. transport, Coenzyme-A (reversible)
   Coenzyme A [chloroplast] -> Coenzyme A [cytosol]

11. Fum exporter
   Fumarate [chloroplast] -> Fumarate [cytosol]

12. G6P exporter
   Orthophosphate [chloroplast] + beta-D-glucose 6-phosphate [cytosol] -> Orthophosphate [cytosol] + beta-D-glucose 6-phosphate [chloroplast]

13. H-Cys exporter
   Homocysteine [chloroplast] -> Homocysteine [cytosol]

14. Lys exporter
   Lysine [chloroplast] -> Lysine [cytosol]

15. NAD transporter
   Nicotinamide adenine dinucleotide [cytosol] -> Nicotinamide adenine dinucleotide [chloroplast]

16. NAD transporter (reversible)
   Nicotinamide adenine dinucleotide [chloroplast] -> Nicotinamide adenine dinucleotide [cytosol]

17. NO2 transporter
   Nitrite [cytosol] -> Nitrite [chloroplast]

18. Polyol transporter 5
   D-Ribose [cytosol] -> D-Ribose [chloroplast]

19. PRPP exporter
   5-Phosphoribosyl 1-pyrophosphate [chloroplast] -> 5-Phosphoribosyl 1-pyrophosphate [cytosol]

20. Phe exporter
   Phenylalanine [chloroplast] -> Phenylalanine [cytosol]

21. Ser exporter
   Serine [chloroplast] -> Serine [cytosol]

22. transport, PA
   [GP1001] PA(16:0/18:2(9Z,12Z)), eukaryotic [outerChloroplastEnvelopeMembrane] -> [GP1001] PA(16:0/18:2(9Z,12Z)), eukaryotic [chloroplastMembrane]
   Genes: ATShahdara_1G28320 and ATShahdara_1G58220 and ATShahdara_3G29570 and At1g27695 and At3g06960

23. transport, PA
   [GP1001] PA(18:2(9Z,12Z)/18:2(9Z,12Z)) [outerChloroplastEnvelopeMembrane] -> [GP1001] PA(18:2(9Z,12Z)/18:2(9Z,12Z)) [chloroplastMembrane]
   Genes: ATShahdara_1G28320 and ATShahdara_1G58220 and ATShahdara_3G29570 and At1g27695 and At3g06960

24. transport, PA
   [GP1001] PA(18:1(9Z)_18:2(9Z,12Z)) [outerChloroplastEnvelopeMembrane] -> [GP1001] PA(18:1(9Z)_18:2(9Z,12Z)) [chloroplastMembrane]
   Genes: ATShahdara_1G28320 and ATShahdara_1G58220 and ATShahdara_3G29570 and At1g27695 and At3g06960

25. Ammonia transporter
   Ammonia [cytosol] -> Ammonia [chloroplast]

26. 2-Oxoglutaramate transporter
   2-Oxoglutaramate [cytosol] -> 2-Oxoglutaramate [chloroplast]

27. 2-Oxosuccinamate transporter
   2-Oxosuccinamate [cytosol] -> 2-Oxosuccinamate [chloroplast]

28. p-ABA transporter, precursor for THF production
   4-Aminobenzoate; p-ABA [chloroplast] -> 4-Aminobenzoate; p-ABA [cytosol] + THF biosynthesis ex-/import constraint [chloroplast]

29. Tr_THF
   5,6,7,8-Tetrahydrofolate [cytosol] + THF biosynthesis ex-/import constraint [chloroplast] -> 5,6,7,8-Tetrahydrofolate [chloroplast]

30. Tr_THF (reversible)
   5,6,7,8-Tetrahydrofolate [chloroplast] -> 5,6,7,8-Tetrahydrofolate [cytosol] + THF biosynthesis ex-/import constraint [chloroplast]

31. riboflavin transporter
   Riboflavin [chloroplast] -> Riboflavin [cytosol]
   Note: Riboflavin produced in chloroplasts and metabolized in plastid, cytosol, mitochondrion according to Sandoval et al 2008 ( 10.1074/jbc.M803416200 )

32. trans-zeatin riboside transporter, precursor for zeatin/cytokininin production
   trans-Zeatin riboside [chloroplast] -> trans-Zeatin riboside [cytosol]

33. Xanthoxin transporter, precursor for ABA production
   Xanthoxin [chloroplast] -> Xanthoxin [cytosol]

34. t_CLT
   gamma-L-Glutamyl-L-cysteine [chloroplast] -> gamma-L-Glutamyl-L-cysteine [cytosol]

35. t_MEX
   Maltose [chloroplast] -> Maltose [cytosol]

36. t_XPT_E4P
   Orthophosphate [chloroplast] + D-Erythrose 4-phosphate [cytosol] -> Orthophosphate [cytosol] + Erythrose 4-phosphate [chloroplast]

37. t_XPT_R5P
   Orthophosphate [chloroplast] + D-Ribulose 5-phosphate [cytosol] -> Orthophosphate [cytosol] + Ribulose 5-phosphate [chloroplast]

38. t_XPT_X5P
   Orthophosphate [chloroplast] + D-Xylulose 5-phosphate [cytosol] -> Orthophosphate [cytosol] + Xylulose 5-phosphate [chloroplast]

39. t_pGlcT
   Glucose [chloroplast] -> Glucose [cytosol]

40. AC diffusion
   Acetate [cytosol] -> Acetate [chloroplast]

41. AC diffusion (reversible)
   Acetate [chloroplast] -> Acetate [cytosol]

42. Brittle1 protein transporter
   Adenosine 5-monophosphate [chloroplast] -> Adenosine 5-monophosphate [cytosol]

43. NAD transporter (reversible)
   Adenosine 5-monophosphate [cytosol] + Nicotinamide adenine dinucleotide [chloroplast] -> Adenosine 5-monophosphate [chloroplast] + Nicotinamide adenine dinucleotide [cytosol]

44. NAD transporter
   Adenosine 5-monophosphate [chloroplast] + Nicotinamide adenine dinucleotide [cytosol] -> Adenosine 5-monophosphate [cytosol] + Nicotinamide adenine dinucleotide [chloroplast]

45. Brittle1 protein transporter
   Adenosine 5-diphosphate [chloroplast] -> Adenosine 5-diphosphate [cytosol]

46. NAD transporter (reversible)
   Adenosine 5-diphosphate [cytosol] + Nicotinamide adenine dinucleotide [chloroplast] -> Adenosine 5-diphosphate [chloroplast] + Nicotinamide adenine dinucleotide [cytosol]

47. NAD transporter
   Adenosine 5-diphosphate [chloroplast] + Nicotinamide adenine dinucleotide [cytosol] -> Adenosine 5-diphosphate [cytosol] + Nicotinamide adenine dinucleotide [chloroplast]

48. t_NTT (reversible)
   Adenosine 5-triphosphate [chloroplast] + Adenosine 5-diphosphate [cytosol] -> Adenosine 5-triphosphate [cytosol] + Adenosine 5-diphosphate [chloroplast]

49. Nucleotide transporter
   Adenosine 5-triphosphate [cytosol] + Adenosine 5-diphosphate [chloroplast] + Orthophosphate [chloroplast] -> Adenosine 5-triphosphate [chloroplast] + Adenosine 5-diphosphate [cytosol] + Orthophosphate [cytosol]

50. Brittle1 protein transporter
   Adenosine 5-triphosphate [chloroplast] -> Adenosine 5-triphosphate [cytosol]

51. Import Pi
   3 H2O, water [cytosol] + 3 Adenosine 5-triphosphate [cytosol] -> 3 Adenosine 5-diphosphate [cytosol] + 2 Orthophosphate [cytosol] + Orthophosphate [chloroplast] + 3 H+, proton [chloroplast]

52. transport, PC (reversible)
   H+, proton [chloroplast] -> H+, proton [cytosol]

53. transport, PC
   H+, proton [cytosol] -> H+, proton [chloroplast]

54. Tr_Pyr_H_hc (reversible)
   Pyruvate [chloroplast] + H+, proton [chloroplast] -> Pyruvate [cytosol] + H+, proton [cytosol]

55. Tr_Pyr_H_hc
   Pyruvate [cytosol] + H+, proton [cytosol] -> Pyruvate [chloroplast] + H+, proton [chloroplast]

56. Tr_Pyr_Mal_hc
   Pyruvate [chloroplast] + Malate [cytosol] -> Pyruvate [cytosol] + Malate [chloroplast]

57. Tr_Pyr_Mal_hc (reversible)
   Pyruvate [cytosol] + Malate [chloroplast] -> Pyruvate [chloroplast] + Malate [cytosol]

58. t_DiT2
   Glutamate [chloroplast] + Malate [cytosol] -> Glutamate [cytosol] + Malate [chloroplast]

59. Glu importer
   Glutamate [cytosol] -> Glutamate [chloroplast]

60. t_DiT1
   alpha-Ketoglutarate, 2-Oxoglutarate [cytosol] + Malate [chloroplast] -> alpha-Ketoglutarate, 2-Oxoglutarate [chloroplast] + Malate [cytosol]

61. t_DiT1b
   Oxaloacetate [cytosol] + Malate [chloroplast] -> Oxaloacetate [chloroplast] + Malate [cytosol]

62. transport, Uracil
   H+, proton [cytosol] + Uracil [cytosol] -> H+, proton [chloroplast] + Uracil [chloroplast]
   Genes: ATShahdara_5G12440

63. t_NTT
   Adenosine 5-triphosphate [cytosol] + Adenosine 5-diphosphate [chloroplast] -> Adenosine 5-triphosphate [chloroplast] + Adenosine 5-diphosphate [cytosol]

64. transport, CMP
   Cytidine 5-monophosphate [chloroplast] -> Cytidine 5-monophosphate [cytosol]

65. transport, CMP (reversible)
   Cytidine 5-monophosphate [cytosol] -> Cytidine 5-monophosphate [chloroplast]

66. CO2 diffusion
   CO2, carbon dioxide [cytosol] -> CO2, carbon dioxide [chloroplast]

67. CO2 diffusion (reversible)
   CO2, carbon dioxide [chloroplast] -> CO2, carbon dioxide [cytosol]

68. transport, CTP
   Cytidine triphosphate [cytosol] -> Cytidine triphosphate [chloroplast]

69. transport, CTP (reversible)
   Cytidine triphosphate [chloroplast] -> Cytidine triphosphate [cytosol]

70. transport, CAs
   N-Carbamoyl-L-aspartate [chloroplast] -> N-Carbamoyl-L-aspartate [cytosol]

71. transport, CAs (reversible)
   N-Carbamoyl-L-aspartate [cytosol] -> N-Carbamoyl-L-aspartate [chloroplast]

72. transport, dAD
   (R)-N6-dihydrolipoyl-L-lysyl-(protein) [cytosol] -> (R)-N6-dihydrolipoyl-L-lysyl-(protein) [chloroplast]

73. transport, dAD (reversible)
   (R)-N6-dihydrolipoyl-L-lysyl-(protein) [chloroplast] -> (R)-N6-dihydrolipoyl-L-lysyl-(protein) [cytosol]

74. transport, GDP
   Guanosine diphosphate [cytosol] -> Guanosine diphosphate [chloroplast]

75. transport, GDP (reversible)
   Guanosine diphosphate [chloroplast] -> Guanosine diphosphate [cytosol]

76. transport, PC
   [GP0101] PC(16:0/18:2(9Z,12Z)) [cytosol] -> [GP0101] PC(16:0/18:2(9Z,12Z)) [outerChloroplastEnvelopeMembrane]

77. transport, PC (reversible)
   [GP0101] PC(16:0/18:2(9Z,12Z)) [outerChloroplastEnvelopeMembrane] -> [GP0101] PC(16:0/18:2(9Z,12Z)) [cytosol]

78. transport, PC
   [GP0101] PC(18:1(9Z)_18:2(9Z,12Z)) [cytosol] -> [GP0101] PC(18:1(9Z)_18:2(9Z,12Z)) [outerChloroplastEnvelopeMembrane]

79. transport, PC (reversible)
   [GP0101] PC(18:1(9Z)_18:2(9Z,12Z)) [outerChloroplastEnvelopeMembrane] -> [GP0101] PC(18:1(9Z)_18:2(9Z,12Z)) [cytosol]

80. transport, PC
   [GP0101] PC(18:2(9Z,12Z)/18:2(9Z,12Z)) [cytosol] -> [GP0101] PC(18:2(9Z,12Z)/18:2(9Z,12Z)) [outerChloroplastEnvelopeMembrane]

81. transport, PC (reversible)
   [GP0101] PC(18:2(9Z,12Z)/18:2(9Z,12Z)) [outerChloroplastEnvelopeMembrane] -> [GP0101] PC(18:2(9Z,12Z)/18:2(9Z,12Z)) [cytosol]

82. transport, GTP
   Guanosine triphosphate [cytosol] -> Guanosine triphosphate [chloroplast]

83. transport, GTP (reversible)
   Guanosine triphosphate [chloroplast] -> Guanosine triphosphate [cytosol]

84. H2O diffusion
   H2O, water [cytosol] -> H2O, water [chloroplast]

85. H2O diffusion (reversible)
   H2O, water [chloroplast] -> H2O, water [cytosol]

86. H2S diffusion
   Hydrosulfide [cytosol] -> Hydrosulfide [chloroplast]

87. H2S diffusion (reversible)
   Hydrosulfide [chloroplast] -> Hydrosulfide [cytosol]

88. transport, MOB
   3-Methyl-2-oxobutanoate [chloroplast] -> 3-Methyl-2-oxobutanoate [cytosol]

89. transport, MOB (reversible)
   3-Methyl-2-oxobutanoate [cytosol] -> 3-Methyl-2-oxobutanoate [chloroplast]

90. transport, NAR
   Nicotinic acid ribonucleotide [chloroplast] -> Nicotinic acid ribonucleotide [cytosol]

91. transport, NAR (reversible)
   Nicotinic acid ribonucleotide [cytosol] -> Nicotinic acid ribonucleotide [chloroplast]

92. O2 diffusion
   O2, oxygen [cytosol] -> O2, oxygen [chloroplast]

93. O2 diffusion (reversible)
   O2, oxygen [chloroplast] -> O2, oxygen [cytosol]

94. transport, OPDA
   [FA0201] FA 18:4;O [(15Z)-12-Oxophyto-10,15-dienoate] [chloroplastMembrane] -> [FA0201] FA 18:4;O [(15Z)-12-Oxophyto-10,15-dienoate] [cytosol]

95. transport, OPDA (reversible)
   [FA0201] FA 18:4;O [(15Z)-12-Oxophyto-10,15-dienoate] [cytosol] -> [FA0201] FA 18:4;O [(15Z)-12-Oxophyto-10,15-dienoate] [chloroplastMembrane]

96. transport, SA
   Shikimate [chloroplast] -> Shikimate [cytosol]

97. transport, SA (reversible)
   Shikimate [cytosol] -> Shikimate [chloroplast]

98. SO4 diffusion
   Sulfate [cytosol] -> Sulfate [chloroplast]

99. SO4 diffusion (reversible)
   Sulfate [chloroplast] -> Sulfate [cytosol]

100. TP/Pi translocator
   Orthophosphate [cytosol] + 3-Phosphoglycerate [chloroplast] -> Orthophosphate [chloroplast] + 3-Phosphoglycerate [cytosol]

101. TP/Pi translocator (reversible)
   Orthophosphate [chloroplast] + 3-Phosphoglycerate [cytosol] -> Orthophosphate [cytosol] + 3-Phosphoglycerate [chloroplast]

102. t TPT DAP
   Orthophosphate [cytosol] + glycerone phosphate [chloroplast] + 3-Phosphoglycerate [cytosol] -> Orthophosphate [chloroplast] + Dihydroxyacetone phosphate [cytosol] + 3-Phosphoglycerate [chloroplast]

103. TP/Pi translocator (reversible)
   Orthophosphate [chloroplast] + Dihydroxyacetone phosphate [cytosol] -> Orthophosphate [cytosol] + glycerone phosphate [chloroplast]

104. TP/Pi translocator
   Orthophosphate [cytosol] + glycerone phosphate [chloroplast] -> Orthophosphate [chloroplast] + Dihydroxyacetone phosphate [cytosol]

105. t TPT G3P
   Orthophosphate [cytosol] + Glyceraldehyde 3-phosphate [chloroplast] + 3-Phosphoglycerate [cytosol] -> Orthophosphate [chloroplast] + Glyceraldehyde 3-phosphate [cytosol] + 3-Phosphoglycerate [chloroplast]

106. TP/Pi translocator (reversible)
   Orthophosphate [chloroplast] + Glyceraldehyde 3-phosphate [cytosol] -> Orthophosphate [cytosol] + Glyceraldehyde 3-phosphate [chloroplast]

107. TP/Pi translocator
   Orthophosphate [cytosol] + Glyceraldehyde 3-phosphate [chloroplast] -> Orthophosphate [chloroplast] + Glyceraldehyde 3-phosphate [cytosol]

108. adomet / adohcy exchange
   Adenosylhomocysteine [cytosol] + S-Adenosylmethionine [chloroplast] -> Adenosylhomocysteine [chloroplast] + S-Adenosylmethionine [cytosol]
   Note: see doi.org/10.1104/pp.106.086975 , doi.org/10.3389/fpls.2021.643403

109. adomet / adohcy exchange (reversible)
   Adenosylhomocysteine [chloroplast] + S-Adenosylmethionine [cytosol] -> Adenosylhomocysteine [cytosol] + S-Adenosylmethionine [chloroplast]
   Note: see doi.org/10.1104/pp.106.086975 , doi.org/10.3389/fpls.2021.643403

110. transport, beta-GG
   3-beta-D-Galactosyl-sn-glycerol [chloroplast] -> 3-beta-D-Galactosyl-sn-glycerol [cytosol]

111. transport, beta-GG (reversible)
   3-beta-D-Galactosyl-sn-glycerol [cytosol] -> 3-beta-D-Galactosyl-sn-glycerol [chloroplast]

112. transport, tRNA
   tRNA(Glu) [cytosol] -> tRNA(Glu) [chloroplast]

113. transport, tRNA (reversible)
   tRNA(Glu) [chloroplast] -> tRNA(Glu) [cytosol]

114. glycolate transporter
   Glycolate [chloroplast] -> Glycolate [cytosol] + photorespiration exchange constraint [chloroplast]

115. glycolate transporter (reversible)
   Glycolate [cytosol] + photorespiration exchange constraint [chloroplast] -> Glycolate [chloroplast]

116. glycerate transporter (reversible)
   D-glycerate [cytosol] + photorespiration exchange constraint [chloroplast] -> Glycerate [chloroplast]

117. glycerate transporter
   Glycerate [chloroplast] -> D-glycerate [cytosol] + photorespiration exchange constraint [chloroplast]

118. t_PPT
   Orthophosphate [chloroplast] + Phosphoenolpyruvate [cytosol] -> Orthophosphate [cytosol] + Phosphoenolpyruvate [chloroplast]

119. t_PPT (reversible)
   Orthophosphate [cytosol] + Phosphoenolpyruvate [chloroplast] -> Orthophosphate [chloroplast] + Phosphoenolpyruvate [cytosol]

Genes: ATShahdara_1G49730, ATShahdara_3G52880, ATShahdara_1G28320, ATShahdara_1G58220, ATShahdara_3G29570, At1g27695, At3g06960, ATShahdara_5G12440